Pathway: beta-Lactam resistance - Microbacterium sp. 1.5R
KEGG pathway micr01501
Organism: Microbacterium sp. 1.5R (Prokaryotes > Bacteria > Actinomycetota > Microbacterium)
The steps and any description are KEGG's general ones. This genome's genes are matched to them by orthology.
Class: Human Diseases > Drug resistance: antimicrobial

Interactions and regulation (reference wiring, genes placed by orthology):
Key: -> activation, -| inhibition, => induced expression, =| repressed expression, --- binding, -+- dissociation, ..> indirect effect, -/- lost interaction, ... state change.
BMW26_15920 [penP] -| beta-Lactam antibiotics
beta-Lactam antibiotics -| BMW26_10670 [ftsI]
beta-Lactam antibiotics -> BMW26_05580 [oppA] group (BMW26_05580 [oppA], BMW26_05585 [oppB], BMW26_05590 [oppC], BMW26_05595 [oppF]) (indirect effect)
BMW26_05580 [oppA] group -> BMW26_03795 [nagZ]/BMW26_10050 [nagZ] (indirect effect)

Genes:
BMW26_03795: hypothetical protein [K01207; EC 3.2.1.52]
BMW26_10050: glycosyl hydrolase family 3 [K01207; EC 3.2.1.52]
BMW26_05580: ABC transporter substrate-binding protein [K15580]
BMW26_05585: ABC transporter permease [K15581]
BMW26_05590: peptide ABC transporter permease [K15582]
BMW26_05595: ABC transporter ATP-binding protein [K10823, K15583]
BMW26_15920: serine hydrolase [K17836; EC 3.5.2.6]
BMW26_10670: cell division protein FtsI [K03587; EC 3.4.16.4]
